One subsystem of SRR9274842.asm1 (Gibbons-Lab/2021_microbiome_course_data), a genome-scale metabolic model of an organism or community that the file does not name: 6 reactions and 8 genes.
The model file names no subsystems; reactions are grouped by the subsystem or pathway that their identifiers have in BiGG, VMH, KEGG or MetaCyc, so a group may be only a fragment of its pathway.

1. Acyl-CoA dehydrogenase (butanoyl-CoA), EC 1.3.1.44, 1.3.1.9, 1.3.99.2
   Crotonoyl-CoA + H+ + NADH → Butanoyl-CoA + NAD+  (cytosol)
   Genes: k141_391_62

2. Acyl-CoA dehydrogenase (hexanoyl-CoA), EC 1.3.1.44
   H+ + Trans-Hex-2-enoyl-CoA + NADH ⇌ Hexanoyl-CoA (n-C6:0CoA) + NAD+  (cytosol)
   Genes: k141_391_62

3. Acyl-CoA dehydrogenase (octanoyl-CoA), EC 1.3.99.3
   NAD+ + Octanoyl-CoA (n-C8:0CoA) ⇌ H+ + NADH + Trans-Oct-2-enoyl-CoA  (cytosol)
   Genes: k141_391_62

4. Fatty acid  CoA ligase  tetradecanoate
   ATP + CoA + Tetradecanoate (n-C14:0) → AMP + Diphosphate + Tetradecanoyl-CoA (n-C14:0CoA)  (cytosol)
   Genes: k141_320_88 or k141_359_20 or k141_446_26 or k141_464_64 or k141_511_71 or k141_556_10

5. Acyl-CoA dehydrogenase (tetradecanoyl-CoA), EC 1.3.99.3
   NAD+ + Tetradecanoyl-CoA (n-C14:0CoA) ⇌ H+ + NADH + Trans-Tetradec-2-enoyl-CoA  (cytosol)
   Genes: k141_391_62

6. HBCH
   (S)-3-Hydroxybutanoyl-CoA + 4 H+ → Crotonyl-CoA + H2O  (cytosol)
   Genes: k141_300_102

Genes: k141_391_62, k141_320_88, k141_359_20, k141_446_26, k141_464_64, k141_511_71, k141_556_10, k141_300_102

Subsystem: Fatty Acid Degradation